AGORA2 Bacillus cereus BGSC 6E1: Caffeine metabolism
Organism: Bacillus cereus BGSC 6E1
4 reactions and 1 gene.

1. 1,7-dimethylxanthine:oxygen oxidoreductase
   Water + O2 + Paraxanthine => 1,7-Dimethyluric acid + Hydrogen peroxide  (cytosol)
   Genes: WP_000939588.1

2. 1-methylxanthine:oxygen oxidoreductase
   1-Methylxanthine + Water + O2 => 1-Methyluric acid + Hydrogen peroxide  (cytosol)
   Genes: WP_000939588.1

3. 3,7-dimethylxanthine:oxygen oxidoreductase
   3,7-Dimethylxanthine + Water + O2 => 3,7-Dimethyluric acid + Hydrogen peroxide  (cytosol)
   Genes: WP_000939588.1

4. 7-methylxanthine:oxygen oxidoreductase
   7-Methylxanthine + Water + O2 => 7-Methyluric acid + Hydrogen peroxide  (cytosol)
   Genes: WP_000939588.1